Organism: Saccharomyces cerevisiae
Category: Metabolite Pathway / Metabolic

## Description
The biosynthesis of cardiolipin (CL) begins in the endoplasmic reticulum. Glycerone phosphate interacts with an NADPH resulting in the release of NADP and glycerol 3-phosphate. Glycerol 3-phosphate reacts with glycerol-3-phosphate O-acyltransferase resulting in the release of 1-acyl-sn-glycerol 3-phosphate (lysophosphatidic acid or LysoPA). The resulting compound reacts with an acyl-CoA via lysophosphatidate acyltransferase, resulting in the release of a phosphatidic acid (PA or 1,2-diacyl-sn-glycerol 3-phosphate). Phosphatidic acid is transported to the mitochondrial outer membrane. Once in, it gets transported into the mitochondrial inner membrane. The phosphatidic acid reacts with cytidine triphosphate through a phosphatidate cytidyltransferase resulting in the release of a CDP-diacylglycerol (CDP-DG). The resulting compound reacts with a glycerol 3-phosphate through a CDP-diacylglycerol-glycerol-3-phosphate 3-phosphatidyltransferase resulting in the release of cytidine monophosphate and phosphatidylglycerophosphate (PGP). PGP reacts with phosphatidylglycerophosphatase GEP4 resulting in the release of phosphatidylglycerol (PG). PG reacts with a CDP-DG through a cardiolipin synthase resulting in the release of CL and cytidine monophosphate. Cardiolipin remodelling begins with the removal of an acyl chain to form 1-monolysocardiolipin (1-MLCL) via the lipase Cld1p. This is followed by the enzyme Taz1p transferring an acyl chain from a phospholipid (e.g. phosphatidylcholine) to reform cardiolipin.

## Proteins
Glycerol-3-phosphate O-acyltransferase 2 (GPT2, P36148); Glycerol-3-phosphate O-acyltransferase 1 (SCT1, P32784); acyl-CoA:lyso-phospholipid acyltransferase (ALE1, Q08548); Probable 1-acyl-sn-glycerol-3-phosphate acyltransferase (SLC1, P33333); Lipase 4 (TGL4, P36165); Lysophosphatidic acid:oleoyl-CoA acyltransferase 1 (LOA1, Q06508); Lipase 5 (TGL5, Q12043); CDP-diacylglycerol--glycerol-3-phosphate 3-phosphatidyltransferase (PGS1, P25578); Phosphatidate cytidylyltransferase, mitochondrial (TAM41, P53230); Phosphatidylglycerophosphatase GEP4, mitochondrial (GEP4, P38812); Protein UPS1, mitochondrial (UPS1, Q05776); Mitochondrial distribution and morphology protein 34 (MDM34, P53083); Phosphatidate cytidylyltransferase (CDS1, P38221); Mitochondrial distribution and morphology protein 35 (MDM35, O60200); Maintenance of mitochondrial morphology protein 1 (MMM1, P41800); Mitochondrial distribution and morphology protein 10 (MDM10, P18409); Mitochondrial distribution and morphology protein 12 (MDM12, Q92328); Cardiolipin synthase (CMP-forming) (CRD1, Q07560); lipase Cldp1 (CENPK1137D_3078, N1P9W4); transacylase Taz1p (CENPK1137D_1833, N1NWI7)

## Metabolites
(2E)-Hexadecenoyl-CoA; 1-MLCL(0:0/16:0/16:0/16:0); 1-palmitoylglycerol 3-phosphate; 2-MLCL(16:0/16:0/16:0/0:0); CDP-DG(10:0/15:1(11Z)); CDP-DG(18:1(11Z)/23:1(11Z)); CL(10:0/15:1(11Z)/18:1(11Z)/23:1(11Z)); Coenzyme A; Cytidine monophosphate; Cytidine triphosphate; Glycerol 3-phosphate; Glycerone phosphate; Hydrogen Ion; NADP; NADPH; PA(10:0/15:1(11Z)); PG(16:0/16:0); PGP(16:0/16:0); Palmityl-CoA; Phosphate; Pyrophosphate; Water

## Reactions
1. Hydrogen Ion + Glycerone phosphate + NADPH => NADP + Glycerol 3-phosphate
2. (2E)-Hexadecenoyl-CoA + Glycerol 3-phosphate => Coenzyme A + 1-palmitoylglycerol 3-phosphate; catalyst: Glycerol-3-phosphate O-acyltransferase (GPT2, SCT1)
3. Palmityl-CoA + 1-palmitoylglycerol 3-phosphate => Coenzyme A + PA(10:0/15:1(11Z)); catalyst: oleoyl-CoA: lysophosphatidate acyltransferase (LOA1, ALE1, TGL4, SLC1, TGL5)
4. Transport: PA(10:0/15:1(11Z)) [Mitochondrial Outer Membrane] => PA(10:0/15:1(11Z)) [Inner Membrane]; transporter: Ups1/Mdm35p heterodimer (UPS1, MDM35)
5. Transport: PA(10:0/15:1(11Z)) [Endoplasmic Reticulum] => PA(10:0/15:1(11Z)) [Mitochondrial Outer Membrane]; transporter: ERMES COMPLEX (MMM1, MDM12, MDM10, MDM34)
6. Cytidine triphosphate + Hydrogen Ion + PA(10:0/15:1(11Z)) => Pyrophosphate + CDP-DG(10:0/15:1(11Z)); catalyst: Phosphatidate cytidylyltransferase (CDS1, TAM41); EC 2.7.7.41
7. Glycerol 3-phosphate + CDP-DG(10:0/15:1(11Z)) => Cytidine monophosphate + PGP(16:0/16:0) + Hydrogen Ion; catalyst: CDP-diacylglycerol--glycerol-3-phosphate 3-phosphatidyltransferase (PGS1); EC 2.7.8.5
8. Water + PGP(16:0/16:0) => PG(16:0/16:0) + Phosphate; catalyst: Phosphatidylglycerophosphatase GEP4, mitochondrial (GEP4); EC 3.1.3.27
9. PG(16:0/16:0) + CDP-DG(18:1(11Z)/23:1(11Z)) => Cytidine monophosphate + CL(10:0/15:1(11Z)/18:1(11Z)/23:1(11Z)) + Hydrogen Ion; catalyst: Cardiolipin synthase (CMP-forming) (CRD1); EC 2.7.8.41
10. CL(10:0/15:1(11Z)/18:1(11Z)/23:1(11Z)) => CL(10:0/15:1(11Z)/18:1(11Z)/23:1(11Z)) (the change is not specified)
11. CL(10:0/15:1(11Z)/18:1(11Z)/23:1(11Z)) => 1-MLCL(0:0/16:0/16:0/16:0); catalyst: lipase Cldp1 (CENPK1137D_3078)
12. 1-MLCL(0:0/16:0/16:0/16:0) => 2-MLCL(16:0/16:0/16:0/0:0)
13. 2-MLCL(16:0/16:0/16:0/0:0) => 2-MLCL(16:0/16:0/16:0/0:0) (the change is not specified)
14. 2-MLCL(16:0/16:0/16:0/0:0) => CL(10:0/15:1(11Z)/18:1(11Z)/23:1(11Z)); catalyst: transacylase Taz1p (CENPK1137D_1833)

## References
PMID 8196651, PMID 7961476, PMID 15210723, PMID 7476212, PMID 8789261, PMID 9169874, PMID 11544256, PMID 8196765, PMID 24374639, PMID 7608137, PMID 1332308, PMID 8972579, PMID 8203164

Pathway: Cardiolipin Biosynthesis CL(10:0/15:1(11Z)/18:1(11Z)/23:1(11Z)) (SMP0004171, PW004969)